Nicotinate and nicotinamide metabolism in Geobacillus sp. (strain WCH70)
Subsystem of Path2Models BMID000000141099, a genome-scale metabolic model of Geobacillus sp. (strain WCH70). It holds 21 reactions and 23 genes.
The model assigns no subsystems; reactions are grouped by the KEGG pathway of their KEGG reaction, so a group may be only a fragment of its pathway. Arrows are two-way because the pipeline did not curate directions.

reaction | equation | compartment | EC | gene rule | PMID
L-aspartate:oxygen oxidoreductase | H(+) + hydrogen peroxide + Iminoaspartate <-> dioxygen + L-aspartate(1-) | intracellular | 1.4.3.16 | GWCH70_2531 or MetaCyc_GH2C_2626_MONOMER | -
L-aspartate:NADP+ oxidoreductase (deaminating) | H(+) + H(+) + Iminoaspartate + NADPH <-> L-aspartate(1-) + NADP(+) | intracellular | 1.4.1.21 | GWCH70_2531 | -
L-aspartate:NAD+ oxidoreductase (deaminating) | H(+) + H(+) + NADH(2-) + Iminoaspartate <-> L-aspartate(1-) + NAD(+) | intracellular | 1.4.1.21 | GWCH70_2531 | -
deamido-NAD+:ammonia ligase (AMP-forming) | H(+) + diphosphate(3-) + AMP + NAD(+) <-> NH4(+) + ATP + deamido-NAD(2-) | intracellular | 6.3.1.5, 6.3.5.1 | GWCH70_2526 or MetaCyc_GH2C_2621_MONOMER | -
ATP:nicotinamide-nucleotide adenylyltransferase | H(+) + nicotinate beta-D-ribonucleotide + ATP <-> diphosphate(3-) + deamido-NAD(2-) | intracellular | 2.7.7.1, 2.7.7.18 | GWCH70_2456 or MetaCyc_GH2C_2551_MONOMER | -
Deamido-NAD+:L-glutamine amido-ligase (AMP-forming) | H2O + ATP + deamido-NAD(2-) + L-glutamine zwitterion <-> H(+) + diphosphate(3-) + AMP + NAD(+) + L-glutamate | intracellular | 6.3.1.5, 6.3.5.1 | GWCH70_2526 or MetaCyc_GH2C_2621_MONOMER | -
ATP:nicotinamide-nucleotide adenylyltransferase | H(+) + ATP + beta-nicotinamide D-ribonucleotide <-> diphosphate(3-) + NAD(+) | intracellular | 2.7.7.1, 2.7.7.18 | GWCH70_2456 | -
ATP:NAD+ 2'-phosphotransferase | H(+) + NADP(+) + ADP <-> ATP + NAD(+) | intracellular | 2.7.1.23 | GWCH70_0776 or GWCH70_2715 or MetaCyc_GH2C_860_MONOMER or MetaCyc_GH2C_2811_MONOMER | -
NADPH:NAD+ oxidoreductase | NADPH + NAD(+) <-> NADH(2-) + NADP(+) | intracellular | 1.6.1.1, 1.6.1.2 | GWCH70_0776 or GWCH70_2715 | -
NADP+ 2'-phosphohydrolase | H2O + NADP(+) <-> NAD(+) + phosphate | intracellular | 3.1.3.- | - | -
NAD nucleosidase, mitochondrial | H2O + NAD(+) <-> H(+) + nicotinamide + ADP-D-ribose | intracellular | 3.2.2.5, 3.2.2.6, 3.5.1.- | - | -
N-Ribosylnicotinamide:orthophosphate ribosyltransferase | H(+) + nicotinamide + alpha-D-ribose 1-phosphate(2-) <-> beta-nicotinamide D-riboside + phosphate | intracellular | 2.4.2.1 | GWCH70_1863 or GWCH70_2255 | -
Nicotinamide ribonucleotide phosphohydrolase | H2O + beta-nicotinamide D-ribonucleotide <-> beta-nicotinamide D-riboside + phosphate | intracellular | 3.1.3.5 | - | -
Nicotinamide amidohydrolase | H2O + nicotinamide <-> NH4(+) + nicotinate | intracellular | 3.5.1.19 | MetaCyc_GH2C_346_MONOMER | -
Nicotinate D-ribonucleoside:orthophosphate ribosyltransferase | H(+) + nicotinate + alpha-D-ribose 1-phosphate(2-) <-> beta-D-ribosylnicotinate + phosphate | intracellular | 2.4.2.1 | GWCH70_1863 or GWCH70_2255 | -
Nicotinate D-ribonucleotide:diphosphate phosphoribosyltransferase | H(+) + nicotinate + 5-phosphoribosyl diphosphate <-> diphosphate(3-) + nicotinate beta-D-ribonucleotide | intracellular | 2.4.2.11 | GWCH70_1538 or GWCH70_2739 or MetaCyc_GH2C_1622_MONOMER or MetaCyc_GH2C_2835_MONOMER | -
Nicotinate-nucleotide:pyrophosphate phosphoribosyltransferase (carboxylating) | 2 H(+) + 5-phosphoribosyl diphosphate + quinolinate(2-) <-> diphosphate(3-) + CO(2) + nicotinate beta-D-ribonucleotide | intracellular | 2.4.2.19 | GWCH70_2530 or MetaCyc_GH2C_2625_MONOMER | -
Nicotinamide-D-ribonucleotide amidohydrolase | H2O + beta-nicotinamide D-ribonucleotide <-> NH4(+) + nicotinate beta-D-ribonucleotide | intracellular | 3.5.1.42 | MetaCyc_GH2C_1271_MONOMER | -
Nicotinamide D-ribonucleotide phosphoribohydrolase | H2O + beta-nicotinamide D-ribonucleotide <-> H(+) + nicotinamide + D-ribose 5-phosphate | intracellular | 3.2.2.14 | - | -
NAD+ phosphohydrolase | H2O + NAD(+) <-> 2 H(+) + AMP + beta-nicotinamide D-ribonucleotide | intracellular | 3.6.1.22, 3.6.1.9, 6.5.1.2 | MetaCyc_GH2C_2711_MONOMER | -
glycerone phosphate:iminosuccinate alkyltransferase (cyclizing) | Iminoaspartate + glycerone phosphate <-> 2 H2O + quinolinate(2-) + phosphate | intracellular | 2.5.1.72 | GWCH70_2529 or MetaCyc_GH2C_2624_MONOMER | -

Genes: GWCH70_2531, MetaCyc_GH2C_2626_MONOMER, GWCH70_2529, MetaCyc_GH2C_2624_MONOMER, GWCH70_2530, MetaCyc_GH2C_2625_MONOMER, GWCH70_1863, GWCH70_2255, GWCH70_2456, MetaCyc_GH2C_2551_MONOMER, GWCH70_2526, MetaCyc_GH2C_2621_MONOMER, GWCH70_1538, GWCH70_2739, MetaCyc_GH2C_1622_MONOMER, MetaCyc_GH2C_2835_MONOMER, GWCH70_0776, GWCH70_2715, MetaCyc_GH2C_860_MONOMER, MetaCyc_GH2C_2811_MONOMER, MetaCyc_GH2C_346_MONOMER, MetaCyc_GH2C_1271_MONOMER, MetaCyc_GH2C_2711_MONOMER